One subsystem of Mycoplasma_pulmonis_UAB_CTIP_SEED_model (yw595/SEED), a genome-scale metabolic model of Mycoplasmopsis pulmonis UAB CTIP: 3 reactions and 3 genes.
The model file names no subsystems; reactions are grouped by the subsystem or pathway that their identifiers have in BiGG, VMH, KEGG or MetaCyc, so a group may be only a fragment of its pathway.

1. 3-dehydro-L-gulonate-6-phosphate carboxy-lyase, EC 4.1.1.85
   H+ + 3-keto-L-gulonate-6-phosphate => CO2 + L-Xylulose 5-phosphate  (cytosol)
   Genes: peg.597

2. L-ribulose-5-phosphate 3-epimerase, EC 5.1.3.22
   L-ribulose-5-phosphate <=> L-Xylulose 5-phosphate  (cytosol)
   Genes: peg.598

3. L-ribulose-5-phosphate 4-epimerase, EC 5.1.3.4
   L-ribulose-5-phosphate <=> D-Xylulose5-phosphate  (cytosol)
   Genes: peg.599

Subsystem: L-ascorbate utilization (and related gene clusters)